YT_bin_39_pep (JianfengLiu1/Biohydrogen_GEMs_iMeta): Carbohydrates and related molecules
Organism: an organism or community that the file does not name
3 reactions and 2 genes.
The model file names no subsystems; reactions are grouped by the subsystem or pathway that their identifiers have in BiGG, VMH, KEGG or MetaCyc, so a group may be only a fragment of its pathway.

- Alpha L Arabinan + 3 H2O => 3 L-Arabinose in the extracellular space. Alpha N arabinofuranosidase, encoded by YT_bin_39_GM000644.
- 2-Methylcitrate <=> Methylisocitrate in the cytosol. Methyl cis aconitase, no gene assigned.
- Beta D glucose 6 phosphate <=> Beta D Glucose 1 phosphate in the cytosol. B phosphoglucomutase (EC 5.4.2.6), encoded by YT_bin_39_GM001591.

Genes: YT_bin_39_GM000644, YT_bin_39_GM001591